Exchange/demand reaction in Intestinimonas nov ERR1022454
Subsystem of AGORA2 Intestinimonas nov ERR1022454, a genome-scale metabolic model of Intestinimonas nov ERR1022454, version 2.01. It holds 120 reactions and 119 genes.
Reactions are grouped by the subsystem they have in other AGORA2 strains.

1. Demand for ATP, Cytosolic
   ATP + Water => ADP + proton + hydrogenphosphate  (cytoplasm)

2. DNA replication
   => DNA replication  (cytoplasm)
   Genes: unknown gene and (ERR1022454.contigs.RAST.CDS.3237 or ERR1022454.contigs.RAST.CDS.1380) and ERR1022454.contigs.RAST.CDS.3451 and (ERR1022454.contigs.RAST.CDS.3441 or ERR1022454.contigs.RAST.CDS.1692) and ERR1022454.contigs.RAST.CDS.3434 and (ERR1022454.contigs.RAST.CDS.2471 or ERR1022454.contigs.RAST.CDS.1780 or ERR1022454.contigs.RAST.CDS.1659 or ERR1022454.contigs.RAST.CDS.2299) and (ERR1022454.contigs.RAST.CDS.1219 or ERR1022454.contigs.RAST.CDS.1854) and unknown gene and ERR1022454.contigs.RAST.CDS.1905 and ERR1022454.contigs.RAST.CDS.1931 and ERR1022454.contigs.RAST.CDS.1269 and ERR1022454.contigs.RAST.CDS.3442 and unknown gene and (ERR1022454.contigs.RAST.CDS.1174 or ERR1022454.contigs.RAST.CDS.913) and unknown gene and (ERR1022454.contigs.RAST.CDS.1682 or ERR1022454.contigs.RAST.CDS.543 or ERR1022454.contigs.RAST.CDS.2127 or ERR1022454.contigs.RAST.CDS.920 or ERR1022454.contigs.RAST.CDS.464 or ERR1022454.contigs.RAST.CDS.1241) and ERR1022454.contigs.RAST.CDS.1904 and (ERR1022454.contigs.RAST.CDS.347 or ERR1022454.contigs.RAST.CDS.2689) and (ERR1022454.contigs.RAST.CDS.3436 or ERR1022454.contigs.RAST.CDS.631) and (ERR1022454.contigs.RAST.CDS.1408 or ERR1022454.contigs.RAST.CDS.40) and (ERR1022454.contigs.RAST.CDS.430 or ERR1022454.contigs.RAST.CDS.2112) and ERR1022454.contigs.RAST.CDS.3230 and ERR1022454.contigs.RAST.CDS.628

3. Protein biosynthesis
   => Protein biosynthesis  (cytoplasm)
   Genes: ERR1022454.contigs.RAST.CDS.2503 and ERR1022454.contigs.RAST.CDS.1889 and ERR1022454.contigs.RAST.CDS.1817 and ERR1022454.contigs.RAST.CDS.2747 and ERR1022454.contigs.RAST.CDS.2224 and ERR1022454.contigs.RAST.CDS.1816 and ERR1022454.contigs.RAST.CDS.2501 and ERR1022454.contigs.RAST.CDS.2528 and ERR1022454.contigs.RAST.CDS.3588 and ERR1022454.contigs.RAST.CDS.2512 and ERR1022454.contigs.RAST.CDS.2517 and ERR1022454.contigs.RAST.CDS.330 and ERR1022454.contigs.RAST.CDS.3286 and ERR1022454.contigs.RAST.CDS.1292 and ERR1022454.contigs.RAST.CDS.927 and ERR1022454.contigs.RAST.CDS.2505 and ERR1022454.contigs.RAST.CDS.331 and ERR1022454.contigs.RAST.CDS.2498 and ERR1022454.contigs.RAST.CDS.2497 and ERR1022454.contigs.RAST.CDS.1262 and ERR1022454.contigs.RAST.CDS.2526 and ERR1022454.contigs.RAST.CDS.2506 and ERR1022454.contigs.RAST.CDS.3589 and ERR1022454.contigs.RAST.CDS.702 and ERR1022454.contigs.RAST.CDS.850 and ERR1022454.contigs.RAST.CDS.1468 and ERR1022454.contigs.RAST.CDS.2514 and unknown gene and ERR1022454.contigs.RAST.CDS.2294 and ERR1022454.contigs.RAST.CDS.2509 and ERR1022454.contigs.RAST.CDS.2504 and ERR1022454.contigs.RAST.CDS.2499 and ERR1022454.contigs.RAST.CDS.3429 and ERR1022454.contigs.RAST.CDS.3342 and ERR1022454.contigs.RAST.CDS.1137 and ERR1022454.contigs.RAST.CDS.2500 and ERR1022454.contigs.RAST.CDS.3456 and ERR1022454.contigs.RAST.CDS.2510 and ERR1022454.contigs.RAST.CDS.2472 and ERR1022454.contigs.RAST.CDS.1260 and ERR1022454.contigs.RAST.CDS.1099 and ERR1022454.contigs.RAST.CDS.1247 and ERR1022454.contigs.RAST.CDS.3298 and ERR1022454.contigs.RAST.CDS.1844 and unknown gene and ERR1022454.contigs.RAST.CDS.1261 and ERR1022454.contigs.RAST.CDS.2513 and ERR1022454.contigs.RAST.CDS.1293 and ERR1022454.contigs.RAST.CDS.2470 and ERR1022454.contigs.RAST.CDS.2515 and unknown gene and ERR1022454.contigs.RAST.CDS.1097 and ERR1022454.contigs.RAST.CDS.2508 and ERR1022454.contigs.RAST.CDS.3276 and ERR1022454.contigs.RAST.CDS.2239 and ERR1022454.contigs.RAST.CDS.2507 and ERR1022454.contigs.RAST.CDS.2746 and ERR1022454.contigs.RAST.CDS.1933 and ERR1022454.contigs.RAST.CDS.943 and ERR1022454.contigs.RAST.CDS.2525 and ERR1022454.contigs.RAST.CDS.490 and ERR1022454.contigs.RAST.CDS.2225 and ERR1022454.contigs.RAST.CDS.942 and ERR1022454.contigs.RAST.CDS.1879 and ERR1022454.contigs.RAST.CDS.2511 and ERR1022454.contigs.RAST.CDS.3587 and ERR1022454.contigs.RAST.CDS.1544 and ERR1022454.contigs.RAST.CDS.2523 and ERR1022454.contigs.RAST.CDS.3444 and ERR1022454.contigs.RAST.CDS.3463 and ERR1022454.contigs.RAST.CDS.1873 and ERR1022454.contigs.RAST.CDS.3593 and ERR1022454.contigs.RAST.CDS.2524 and ERR1022454.contigs.RAST.CDS.2502 and ERR1022454.contigs.RAST.CDS.2516 and (ERR1022454.contigs.RAST.CDS.3455 or ERR1022454.contigs.RAST.CDS.1263) and ERR1022454.contigs.RAST.CDS.3340

4. RNA transcription
   => RNA transcription  (cytoplasm)
   Genes: ERR1022454.contigs.RAST.CDS.946 and unknown genes and ERR1022454.contigs.RAST.CDS.2844 and ERR1022454.contigs.RAST.CDS.2527 and ERR1022454.contigs.RAST.CDS.1240 and ERR1022454.contigs.RAST.CDS.3235 and ERR1022454.contigs.RAST.CDS.945 and unknown gene and ERR1022454.contigs.RAST.CDS.3445 and ERR1022454.contigs.RAST.CDS.2824 and ERR1022454.contigs.RAST.CDS.1471

Boundary reactions, cytoplasm, leaves the system: 4-Hydroxy-benzyl alcohol; 5-deoxyribose; Ubiquinol-8.

Boundary reactions, cytoplasm, both ways: 4,5-dihydroxy-2,3-pentanedione; Produced biomass; Peptidoglycan polymer (n-1 subunits).

Boundary reactions, extracellular, both ways: meso-2,6-Diaminoheptanedioate; (3,4-dihydroxyphenyl)acetate; 3-Hydroxyphenylacetate; Acetate; Acetoacetate; Acetaldehyde; N-acetyl-D-glucosamine; L-alanine; L-alanyl-L-aspartate; L-alanyl-L-glutamine; L-alanyl-L-glutamate; L-alanylglycine; L-alanyl-L-histidine; L-alanyl-L-leucine; L-alanyl-L-threonine; Allantoin; L-arabinose; Arbutin; arsenite; arsenate; L-aspartate; (R)-3-hydroxybutyrate; Biotin; Butyrate; calcium(2+); Cadmium; L-cysteinylglycine; Chloride; Carbon dioxide; Co2+; chromate; cytosine; Cu2+; laurate; Ethanolamine; Ethanol; Fe2+; Fe3+; Folate; Formate; D-Fructose; Fumarate; D-Galactose; galactitol; D-Glucosamine; D-glucose; L-glutamate; Glycyl-L-asparagine; Glycyl-L-aspartate; Glycerol 3-phosphate; Gly-Cys; Glycyl-L-glutamine; Glycyl-L-glutamate; Glycylleucine; Glycyl-L-methionine; Glycylphenylalanine; Glycylproline; Glycyl-L-tyrosine; proton; Water; Hg2+; L-histidine; L-isoleucine; Indole; Inosine; potassium; L-lactate; L-leucine; Maltose; D-Mannose; D-Methionine; L-methionine; L-methionyl-L-alanine; L-methionine-R-sulfoxide; L-Methionine Sulfoxide; magnesium; Mn2+; D-Mannitol; Menaquinone 7; Sodium; Ammonium; NMN; Nitrate; O2; octadecanoate (n-C18:0); Lead; L-phenylalanine; Protoheme; hydrogenphosphate; (R)-Pantothenate; Diphosphate; L-proline; Putrescine; Riboflavin; Salicin; D-glucitol; Siroheme; sulfate; Spermidine; Succinate; Sucrose; Taurine; Thiamin; Trehalose; tetradecanoate (n-C14:0); L-tyrosine; uracil; L-valine; Xanthine; Zinc.